1-Acyl-sn-glycero-3-phosphoglycerol (N-C18:1) metabolism (SMP0701304)

Organism: Mitsuokella jalaludinii
Category: Metabolite Pathway / Metabolic
Propagated by homology from SMP0653510

Description:
The metabolism of 1-Acyl-sn-glycero-3-phosphoethanolamine compounds represents a tightly coordinated sequence of biosynthetic and degradative processes that connect lipid metabolism with central carbon pathways such as glycolysis. The pathway typically begins with the formation of glycerol 3-phosphate, generated through the NADPH-dependent reduction of dihydroxyacetone phosphate (DHAP) by glycerol-3-phosphate dehydrogenase, linking the lipid pathway to glycolytic intermediates. This glycerol 3-phosphate then serves as a foundational scaffold for phospholipid biosynthesis. In the first acylation step, glycerol-3-phosphate acyltransferase transfers an acyl group from a corresponding acyl-CoA (such as lauroyl-, myristoyl-, or palmitoyl-CoA) to the sn-1 position, producing a lysophosphatidic acid (LysoPA) species. A second acyl chain, typically unsaturated, is added at the sn-2 position by 1-acylglycerol-3-phosphate O-acyltransferase, forming a fully acylated phosphatidic acid (PA). This PA is then activated by CDP-diglyceride synthetase using cytidine triphosphate (CTP) to yield CDP-diacylglycerol (CDP-DG), a key intermediate in the biosynthesis of phospholipids. Through the action of phosphatidylserine synthase, L-serine is incorporated to form phosphatidylserine (PS), which is subsequently decarboxylated by phosphatidylserine decarboxylase to produce phosphatidylethanolamine (PE). This PE can then undergo N-acylation of its ethanolamine headgroup, catalyzed by phospholipase A1, which transfers an additional acyl group (often saturated) from an acyl-CoA to form 1-Acyl-sn-glycero-3-phosphoethanolamine (N-acyl-PE). At this point, the N-acyl-PE molecule may function as a membrane-associated signaling or structural lipid. However, it can also be routed back into central metabolism. Glycerophosphoryl diester phosphodiesterase hydrolyzes the compound to yield 1-acyl-sn-glycerol 3-phosphate, ethanolamine, and a proton. The liberated ethanolamine is further catabolized by ethanolamine ammonia-lyase, which converts it into acetaldehyde and ammonia. Acetaldehyde is then oxidized by acetaldehyde dehydrogenase in the presence of NAD⁺ and Coenzyme A to form acetyl-CoA, a core metabolic intermediate that feeds directly into the TCA cycle or glycolysis via the acetyl-CoA.